Carotenoid biosynthesis in Neisseria meningitidis FAM18
Subsystem of 272831.7 (emmamglass/PATHGENN), a genome-scale metabolic model of Neisseria meningitidis FAM18. It holds 3 reactions and 2 genes.
The model file names no subsystems; reactions are grouped by the subsystem or pathway that their identifiers have in BiGG, VMH, KEGG or MetaCyc, so a group may be only a fragment of its pathway.
Gene identifiers with a prefix, such as nmd:NMBG2136_1056, appear to be sequence matches in KEGG and can belong to other species.

1. Prephytoene-Diphosphate Synthase, EC 2.5.1.32, 2.5.1.99
   2 Geranylgeranyl diphosphate => PPi + H+ + Prephytoene diphosphate  (cytosol)
   Genes: nmd:NMBG2136_1056 or azo:azo1883

2. Prephytoene-Diphosphate Synthase, EC 2.5.1.32
   Prephytoene diphosphate <=> 15-cis-Phytoene + PPi + H+  (cytosol)
   Genes: nmd:NMBG2136_1056 or azo:azo1883

3. PSase, EC 2.5.1.32
   Prephytoene diphosphate <=> Phytoene + PPi + H+  (cytosol)
   Genes: nmd:NMBG2136_1056 or azo:azo1883